# C5-Branched dibasic acid metabolism - Streptococcus pneumoniae TIGR4 (virulent serotype 4)
KEGG pathway spn00660
Organism: Streptococcus pneumoniae TIGR4 (virulent serotype 4) (Prokaryotes > Bacteria > Bacilli > Streptococcus)
Projected from a reference pathway through KEGG orthologs, so not all of it need apply to this organism.
Class: Metabolism > Carbohydrate metabolism

## Reactions
* (R)-2-Methylmalate <=> 2-Methylmaleate. (R)-2-Methylmalate <=> 2-Methylmaleate + H2O (R03896, EC 4.2.1.35). Catalysed by 3-isopropylmalate/(R)-2-methylmalate dehydratase small subunit: SP_1255.
* 2-Methylmaleate <=> D-erythro-3-Methylmalate. 2-Methylmaleate + H2O <=> D-erythro-3-Methylmalate (R03898, EC 4.2.1.35). Catalysed by 3-isopropylmalate/(R)-2-methylmalate dehydratase small subunit: SP_1255.
* Pyruvate => (S)-2-Acetolactate. (S)-2-Acetolactate + CO2 <=> 2 Pyruvate (R00226, EC 2.2.1.6). Catalysed by acetolactate synthase I/II/III large subunit: ilvB (SP_0445); acetolactate synthase I/III small subunit: ilvN (SP_0446).
* (S)-2-Acetolactate => (R)-Acetoin. (S)-2-Acetolactate <=> (R)-Acetoin + CO2 (R02948, EC 4.1.1.5). Catalysed by acetolactate decarboxylase: aldB (SP_1392).
